# Thiamine metabolism - Dehalococcoides mccartyi CG4
KEGG pathway dmy00730
Organism: Dehalococcoides mccartyi CG4 (Prokaryotes > Bacteria > Chloroflexota > Dehalococcoides)
Genes are placed on KEGG's reference pathway by orthology. The organism may not use every step.
Class: Metabolism > Metabolism of cofactors and vitamins

[Thiamine biosynthesis, archaea, AIR (+ NAD+) => TMP/TPP (module M00896, partly present)]
1) Glycine + NAD+ => ADP-5-ethyl-4-methylthiazole-2-carboxylate. Reaction R12026. No gene is listed for this step.
2) ADP-5-ethyl-4-methylthiazole-2-carboxylate => 2-(2-Carboxy-4-methylthiazol-5-yl)ethyl phosphate. Reaction R10711. No gene is listed for this step.
3) New starting compound: Aminoimidazole ribotide => 4-Amino-2-methyl-5-(phosphooxymethyl)pyrimidine. Aminoimidazole ribotide + S-Adenosyl-L-methionine <=> 4-Amino-2-methyl-5-(phosphooxymethyl)pyrimidine + 5'-Deoxyadenosine + L-Methionine + Formate + CO (R03472, EC 4.1.99.17). Catalysed by phosphomethylpyrimidine synthase: X793_03350.
4) 4-Amino-2-methyl-5-(phosphooxymethyl)pyrimidine => 4-Amino-5-hydroxymethyl-2-methylpyrimidine diphosphate. Reaction R04509. No gene is listed for this step.
5) 4-Amino-5-hydroxymethyl-2-methylpyrimidine diphosphate + 2-(2-Carboxy-4-methylthiazol-5-yl)ethyl phosphate => Thiamin monophosphate. 4-Amino-5-hydroxymethyl-2-methylpyrimidine diphosphate + 2-(2-Carboxy-4-methylthiazol-5-yl)ethyl phosphate <=> Thiamin monophosphate + Diphosphate + CO2 (R10712, EC 2.5.1.3). Catalysed by thiamine-phosphate pyrophosphorylase: X793_03385.
6) Thiamin monophosphate => Thiamin diphosphate. ATP + Thiamin monophosphate <=> ADP + Thiamin diphosphate (R00617, EC 2.7.4.16). Catalysed by thiamine-monophosphate kinase: X793_01670.

[Further reactions]
- 4-Amino-5-hydroxymethyl-2-methylpyrimidine diphosphate + 4-Methyl-5-(2-phosphooxyethyl)thiazole => Thiamin monophosphate. 4-Amino-5-hydroxymethyl-2-methylpyrimidine diphosphate + 4-Methyl-5-(2-phosphooxyethyl)thiazole <=> Diphosphate + Thiamin monophosphate (R03223, EC 2.5.1.3). Catalysed by thiamine-phosphate pyrophosphorylase: X793_03385.
- Thiamin diphosphate => Thiamin triphosphate. Thiamin diphosphate + ADP <=> Thiamin triphosphate + AMP (R11319, EC 2.7.4.3). Catalysed by adenylate kinase: X793_02150.
- D-Glyceraldehyde 3-phosphate + Pyruvate => 1-Deoxy-D-xylulose 5-phosphate. Pyruvate + D-Glyceraldehyde 3-phosphate <=> 1-Deoxy-D-xylulose 5-phosphate + CO2 (R05636, EC 2.2.1.7). Catalysed by 1-deoxy-D-xylulose-5-phosphate synthase: X793_03200.
- [Enzyme]-cysteine + L-Cysteine => [Enzyme]-S-sulfanylcysteine. [Enzyme]-cysteine + L-Cysteine <=> [Enzyme]-S-sulfanylcysteine + L-Alanine (R07460, EC 2.8.1.7). Catalysed by cysteine desulfurase: X793_01155.
